Alternate Carbon Metabolism in an organism or community that the file does not name
Subsystem of SRR9222073.asm1 (Gibbons-Lab/2021_microbiome_course_data), a genome-scale metabolic model of an organism or community that the file does not name. It holds 112 reactions and 96 genes.
The model file names no subsystems; reactions are grouped by the subsystem or pathway that their identifiers have in BiGG, VMH, KEGG or MetaCyc, so a group may be only a fragment of its pathway.

1. 1,3-propanediol dehydrogenase (13PPDH2)
   3-Hydroxypropanal + H+ + NADPH <=> 1,3-Propanediol + NADP+  (cytosol)
   Genes: k79_10_80

2. 2-dehydro-3-deoxy-D-arabinonate Aldolase (2DDARAA)
   2-dehydro-3-deoxy-D-arabinonate <=> Glycolaldehyde + Pyruvate  (cytosol)
   Genes: k79_97_27

3. 2-dehydro-D-gluconate reductase (NADH) (2DGLCNRx)
   2-Dehydro-D-gluconate + H+ + NADH => D-Gluconate + NAD+  (cytosol)

4. 5-keto-D-gluconate 5-reductase (5DKGR)
   D-Gluconate + NAD+ <=> 5-Dehydro-D-gluconate + H+ + NADH  (cytosol)
   Genes: k79_60_16

5. Gluconokinase (GNK), EC 2.7.1.12
   ATP + D-Gluconate => 6-Phospho-D-gluconate + ADP + H+  (cytosol)
   Genes: k79_26_98

6. Alpha-amylase (periplasm) (AAMYLpp)
   1,4-alpha-D-glucan => Maltohexaose  (periplasm)
   Genes: k79_124_102 or k79_16_10

7. Arbutin 6-phosphate glucohydrolase (AB6PGH), EC 3.2.1.86
   Arbutin 6-phosphate + H2O => D-Glucose 6-phosphate + Hydroquinone  (cytosol)
   Genes: k79_118_28 or k79_23_7 or k79_80_50 or (k79_118_28 and k79_23_7)

8. Phosphoglucomutase (PGMT), EC 5.4.2.2, 5.4.2.5, 5.4.2.8
   D-Glucose 1-phosphate <=> D-Glucose 6-phosphate  (cytosol)
   Genes: k79_119_19 or k79_119_26 or k79_124_111 or k79_124_66 or k79_2_9

9. N-acetylmuramate 6-phosphate hydrolase (ACM6PH), EC 4.2.1.126
   N-acetylmuramate 6-phosphate + H2O => N-Acetyl-D-glucosamine 6-phosphate + D-Lactate  (cytosol)

10. N-acetylglucosamine-6-phosphate deacetylase (AGDC), EC 3.5.1.25
   N-Acetyl-D-glucosamine 6-phosphate + H2O => Acetate + D-Glucosamine 6-phosphate  (cytosol)
   Genes: k79_110_22 or k79_124_197

11. Glucosamine-6-phosphate deaminase (G6PDA), EC 3.5.99.6
   D-Glucosamine 6-phosphate + H2O => D-Fructose 6-phosphate + Ammonium  (cytosol)
   Genes: k79_124_198 or k79_97_23

12. Allulose 6-phosphate epimerase (ALLULPE), EC 5.1.3.-
   Allulose 6-phosphate <=> D-Fructose 6-phosphate  (cytosol)
   Genes: k79_107_6

13. D-fructose 6-phosphate phosphatase (F6PP)
   D-Fructose 6-phosphate + H2O => D-Fructose + Phosphate  (cytosol)
   Genes: k79_12_8 or k79_80_78 or k79_85_37

14. Hexokinase (D-fructose:ATP) (HEX7), EC 2.7.1.1, 2.7.1.4
   ATP + D-Fructose => ADP + D-Fructose 6-phosphate + H+  (cytosol)
   Genes: k79_104_47 or k79_79_5 or k79_95_12 or k79_95_13

15. Mannose-6-phosphate isomerase (MAN6PI), EC 5.3.1.8
   D-Mannose 6-phosphate <=> D-Fructose 6-phosphate  (cytosol)
   Genes: k79_128_2

16. Sorbitol-6-phosphate dehydrogenase (SBTPD), EC 1.1.1.140
   NAD+ + D-Sorbitol 6-phosphate <=> D-Fructose 6-phosphate + H+ + NADH  (cytosol)

17. N-acetylmannosamine 6-phosphate epimerase (AMANAPEr), EC 5.1.3.9
   N-Acetyl-D-mannosamine 6-phosphate <=> N-Acetyl-D-glucosamine 6-phosphate  (cytosol)
   Genes: k79_97_17

18. N-Acetylneuraminate lyase (ACNML), EC 4.1.3.3
   N-Acetylneuraminate => N-Acetyl-D-mannosamine + Pyruvate  (cytosol)
   Genes: k79_97_27

19. N-acetyl-D-mannosamine kinase (AMANK), EC 2.7.1.60
   N-Acetyl-D-mannosamine + ATP => N-Acetyl-D-mannosamine 6-phosphate + ADP + H+  (cytosol)
   Genes: k79_95_13 or k79_97_24

20. Alcohol dehydrogenase (methanol) (ALCD1), EC 1.1.1.244
   Methanol + NAD+ <=> Formaldehyde + H+ + NADH  (cytosol)
   Genes: k79_80_55

21. Alcohol dehydrogenase (butanol) (ALCD4), EC 1.1.1.-
   Butanol + NAD+ <=> Butanal + H+ + NADH  (cytosol)
   Genes: k79_80_55 or k79_87_28

22. Aldehyde dehydrogenase (butanal, NAD) (ALDD4)
   Butanal + H2O + NAD+ => Butyrate (n-C4:0) + 2 H+ + NADH  (cytosol)
   Genes: k79_107_63

23. Acetyl-CoA:butyrate-CoA transferase (BUTCT), EC 2.8.3.8
   Acetyl-CoA + Butyrate (n-C4:0) => Acetate + Butanoyl-CoA  (cytosol)

24. Aldehyde dehydrogenase (phenylacetaldehyde, NAD) (ALDD19xr), EC 1.2.1.39, 1.2.1.5
   H2O + NAD+ + Phenylacetaldehyde <=> 2 H+ + NADH + Phenylacetic acid  (cytosol)
   Genes: k79_107_63

25. Aldehyde dehydrogenase (propanal, NADP) (ALDD3y)
   H2O + NADP+ + Propanal => 2 H+ + NADPH + Propionate (n-C3:0)  (cytosol)
   Genes: k79_10_80

26. Propionate kinase (PPAKr), EC 2.7.2.15
   ADP + Propanoyl phosphate <=> ATP + Propionate (n-C3:0)  (cytosol)
   Genes: k79_97_87

27. Allose kinase (ALLK), EC 2.7.1.55
   D-Allose + ATP => ADP + D-Allose 6-phosphate + H+  (cytosol)
   Genes: k79_42_31

28. Allose 6-phosphate isomerase (ALLPI), EC 5.3.1.6
   D-Allose 6-phosphate <=> Allulose 6-phosphate  (cytosol)
   Genes: k79_133_5

29. Allantoate amidohydrolase (ALLTAMH), EC 3.5.3.9
   Allantoate + 2 H2O + 2 H+ => CO2 + 2 Ammonium + (-)-Ureidoglycolate  (cytosol)

30. Altronate hydrolase (ALTRH), EC 4.2.1.7
   D-Altronate => 2-Dehydro-3-deoxy-D-gluconate + H2O  (cytosol)
   Genes: k79_60_10

31. 2-dehydro-3-deoxygluconokinase (DDGLK), EC 2.7.1.178, 2.7.1.45
   2-Dehydro-3-deoxy-D-gluconate + ATP => 2-Dehydro-3-deoxy-D-gluconate 6-phosphate + ADP + H+  (cytosol)
   Genes: k79_60_15

32. L-ascorbate 6-phosphate lactonase (ASCBPL), EC 3.1.1.-
   L-ascorbate-6-phosphate + H2O => 3-keto-L-gulonate-6-phosphate + H+  (cytosol)

33. 3-keto-L-gulonate 6-phosphate decarboxylase (KG6PDC), EC 4.1.1.85
   3-keto-L-gulonate-6-phosphate + H+ => CO2 + L-Xylulose 5-phosphate  (cytosol)

34. L-xylulose 5-phosphate 3-epimerase (X5PL3E), EC 5.-.-.-, 5.1.3.22
   L-Xylulose 5-phosphate => L-Ribulose 5-phosphate  (cytosol)

35. L-ribulose-phosphate 4-epimerase (RBP4E), EC 5.1.3.4
   L-Ribulose 5-phosphate <=> D-Xylulose 5-phosphate  (cytosol)
   Genes: k79_107_6

36. 6-phospho-beta-glucosidase (BGLA1)
   6-Phospho-beta-D-glucosyl-(1,4)-D-glucose + H2O => D-Glucose 6-phosphate + D-Glucose  (cytosol)
   Genes: k79_118_28 or k79_23_7 or k79_80_50

37. 3,5-cyclic-nucleotide phosphodiesterase (CDGUNPD)
   Cyclic diguanosine monophosphate + H2O => 5-Phosphoguanylyl(3->5)guanosine + H+  (cytosol)
   Genes: k79_134_8 or k79_34_39 or k79_48_65 or k79_59_6 or k79_94_7

38. Cytidine hydrolase (CYTDH), EC 3.2.2.3, 3.2.2.8
   Cytidine + H2O => Cytosine + D-Ribose  (cytosol)
   Genes: k79_124_128

39. Ribokinase (RBK), EC 2.7.1.15
   ATP + D-Ribose => ADP + H+ + Alpha-D-Ribose 5-phosphate  (cytosol)
   Genes: k79_104_47 or k79_79_5 or k79_94_15

40. Phosphopentomutase (PPM), EC 5.4.2.2, 5.4.2.7
   Alpha-D-Ribose 1-phosphate <=> Alpha-D-Ribose 5-phosphate  (cytosol)
   Genes: k79_124_66 or k79_12_46 or k79_2_9

41. Ribose 5-phosphate phosphatase (R5PP)
   H2O + Alpha-D-Ribose 5-phosphate => Phosphate + D-Ribose  (cytosol)
   Genes: k79_12_8 or k79_80_78 or k79_85_37

42. Diacetylchitobiose-6-phosphate hydrolase (DC6PH)
   Diacetylchitobiose-6-phosphate + H2O => N-Acetyl-D-glucosamine 6-phosphate + N-Acetyl-D-glucosamine  (cytosol)
   Genes: k79_118_28

43. 2,5-diketo-D-gluconate reductase (DKGLCNR1)
   2,5-diketo-D-gluconate + H+ + NADPH => 2-Dehydro-L-gulonate + NADP+  (cytosol)
   Genes: k79_23_10 or k79_33_20

44. 2-Dehydro-L-gulonate reductase to gluconate (NADH) (2DGULRGx)
   2-Dehydro-L-gulonate + H+ + NADH => D-Gluconate + NAD+  (cytosol)

45. Deoxyribokinase (DRBK), EC 2.7.1.15
   ATP + Deoxyribose => 2-Deoxy-D-ribose 5-phosphate + ADP + H+  (cytosol)
   Genes: k79_104_47 or k79_79_5 or k79_94_15

46. Deoxyribose-phosphate aldolase (DRPA), EC 4.1.2.4
   2-Deoxy-D-ribose 5-phosphate => Acetaldehyde + Glyceraldehyde 3-phosphate  (cytosol)
   Genes: k79_112_62

47. Aldehyde dehydrogenase (acetaldehyde, NAD) (ALDD2x), EC 1.2.1.3, 1.2.1.5
   Acetaldehyde + H2O + NAD+ => Acetate + 2 H+ + NADH  (cytosol)
   Genes: k79_107_63

48. Aldehyde dehydrogenase (acetaldehyde, NADP) (ALDD2y), EC 1.2.1.-, 1.2.1.4, 1.2.1.5
   Acetaldehyde + H2O + NADP+ => Acetate + 2 H+ + NADPH  (cytosol)
   Genes: k79_107_63 or k79_10_80 or k79_114_1

49. Glyceraldehyde-3-phosphate phosphatase (GAPP)
   Glyceraldehyde 3-phosphate + H2O => D-Glyceraldehyde + Phosphate  (cytosol)
   Genes: k79_124_111

50. Alcohol dehydrogenase (glycerol) (ALCD19), EC 1.1.1.21, 1.1.1.72
   D-Glyceraldehyde + H+ + NADH <=> Glycerol + NAD+  (cytosol)
   Genes: k79_10_80 or k79_31_6 or k79_80_55 or k79_87_28

51. Glycerol dehydrogenase (GLYCDx), EC 1.1.1.6
   Glycerol + NAD+ => Dihydroxyacetone + H+ + NADH  (cytosol)
   Genes: k79_132_40

52. Dihydroxyacetone phosphotransferase (DHAPT), EC 2.7.1.121
   Dihydroxyacetone + Phosphoenolpyruvate => Dihydroxyacetone phosphate + Pyruvate  (cytosol)
   Genes: k79_97_73 or (k79_97_73 and k79_97_74)

53. Alkaline phosphatase (ALKP), EC 3.1.3.1, 3.1.3.2
   Dihydroxyacetone phosphate + H2O => Dihydroxyacetone + Phosphate  (cytosol)
   Genes: k79_107_72

54. Glycerol-3-phosphate dehydrogenase (NADP) (G3PD2), EC 1.1.1.94
   Glycerol 3-phosphate + NADP+ <=> Dihydroxyacetone phosphate + H+ + NADPH  (cytosol)
   Genes: k79_112_27

55. Tagatose-bisphosphate aldolase (TGBPA), EC 4.1.2.40
   D-Tagatose 1,6-biphosphate <=> Dihydroxyacetone phosphate + Glyceraldehyde 3-phosphate  (cytosol)
   Genes: k79_26_13

56. Glycerol kinase (GLYK), EC 2.7.1.30
   ATP + Glycerol => ADP + Glycerol 3-phosphate + H+  (cytosol)
   Genes: k79_56_45

57. Glycerol-3-phosphatase (G3PT), EC 3.1.3.2, 3.1.3.21
   Glycerol 3-phosphate + H2O => Glycerol + Phosphate  (cytosol)
   Genes: k79_12_8 or k79_16_13 or k79_80_78

58. Phosphopentomutase 2 (deoxyribose) (PPM2), EC 5.4.2.7
   2-Deoxy-D-ribose 1-phosphate <=> 2-Deoxy-D-ribose 5-phosphate  (cytosol)
   Genes: k79_12_46

59. D-fructose 1-phosphate phosphatase (F1PP)
   D-Fructose 1-phosphate + H2O => D-Fructose + Phosphate  (cytosol)
   Genes: k79_12_8 or k79_85_37

60. Beta-fructofuranosidase (FFSD), EC 3.2.1.26
   H2O + Sucrose 6-phosphate => D-Fructose + D-Glucose 6-phosphate  (cytosol)
   Genes: k79_104_48 or k79_118_17 or k79_79_4

61. Fructose-1-phosphate kinase (FRUK), EC 2.7.1.56
   ATP + D-Fructose 1-phosphate => ADP + D-Fructose 1,6-bisphosphate + H+  (cytosol)
   Genes: k79_133_29 or k79_134_17 or k79_80_31

62. Glycerol 2-phosphate phosphatase (periplasmic) (G2PPpp), EC 3.1.3.19
   Glycerol 2-phosphate + H2O => Glycerol + Phosphate  (periplasm)
   Genes: k79_107_72

63. Galactarate dehydratase (GALCTD), EC 4.2.1.42
   D-Galactarate => 5-Dehydro-4-deoxy-D-glucarate + H2O  (cytosol)
   Genes: k79_60_10

64. 5-dehydro-4-deoxyglucarate aldolase (GLCRAL), EC 4.1.2.20
   5-Dehydro-4-deoxy-D-glucarate => 2-Hydroxy-3-oxopropanoate + Pyruvate  (cytosol)

65. Tartronate semialdehyde reductase (TRSARr), EC 1.1.1.60
   2-Hydroxy-3-oxopropanoate + H+ + NADH <=> (R)-Glycerate + NAD+  (cytosol)
   Genes: k79_97_69

66. A-galactosidase (melibiose) (GALS3), EC 3.2.1.22
   H2O + Melibiose => D-Galactose + D-Glucose  (cytosol)
   Genes: k79_118_28 or k79_16_10 or k79_23_97

67. Galactokinase (GALKr), EC 2.7.1.6
   ATP + D-Galactose <=> ADP + Alpha-D-Galactose 1-phosphate + H+  (cytosol)
   Genes: k79_56_50

68. Galactitol-1-phosphate dehydrogenase (GLTPD), EC 1.1.1.251
   Galactitol 1-phosphate + NAD+ <=> H+ + NADH + D-Tagatose 6-phosphate  (cytosol)

69. Phosphofructokinase (PFK_2), EC 2.7.1.11, 2.7.1.144, 2.7.1.56
   ATP + D-Tagatose 6-phosphate => ADP + H+ + D-Tagatose 1,6-biphosphate  (cytosol)
   Genes: k79_104_47 or k79_133_29 or k79_134_17 or k79_97_84

70. Glucuronate isomerase (D-galacturonate) (GUI2), EC 5.3.1.12
   D-Galacturonate <=> D-Tagaturonate  (cytosol)
   Genes: k79_60_8

71. Tagaturonate reductase (TAGURr), EC 1.1.1.58
   D-Altronate + NAD+ <=> H+ + NADH + D-Tagaturonate  (cytosol)
   Genes: k79_60_9

72. Hydroxypyruvate reductase (NADH) (HPYRRx), EC 1.1.1.26, 1.1.1.29, 1.1.1.81
   H+ + Hydroxypyruvate + NADH => (R)-Glycerate + NAD+  (cytosol)
   Genes: k79_23_79 or k79_33_10

73. Acetyl-CoA:hexanoate-CoA transferase (HXCT), EC 2.8.3.8
   Acetyl-CoA + Hexanoate (n-C6:0) => Acetate + Hexanoyl-CoA (n-C6:0CoA)  (cytosol)

74. Myo-Inositol:oxygen oxidoreductase (INOSTO), EC 1.13.99.1
   Myo-Inositol + O2 <=> D-Glucuronate + H2O + H+  (cytosol)

75. Glucuronate isomerase (D-glucuronate) (GUI1), EC 5.3.1.12
   D-Glucuronate <=> D-Fructuronate  (cytosol)
   Genes: k79_60_8

76. B-galactosidase (LACZ), EC 3.2.1.108, 3.2.1.23
   H2O + Lactose => D-Galactose + D-Glucose  (cytosol)
   Genes: k79_80_81 or k79_90_1

77. B-galactosidase (LACZpp), EC 3.2.1.108, 3.2.1.23
   H2O + Lactose => D-Galactose + D-Glucose  (periplasm)
   Genes: k79_124_146

78. Lactaldehyde dehydrogenase (LCADi), EC 1.2.1.22
   H2O + L-Lactaldehyde + NAD+ => 2 H+ + L-Lactate + NADH  (cytosol)
   Genes: k79_107_63

79. Lacaldehyde reductase (S-propane-1,2-diol forming) (LCARS), EC 1.1.1.77
   H+ + L-Lactaldehyde + NADH <=> (S)-Propane-1,2-diol + NAD+  (cytosol)
   Genes: k79_107_63 or k79_80_55

80. 2-O-alpha-mannosyl-6-phosphate-D-glycerate hydrolase (MANPGH), EC 3.2.1.170
   H2O + 2(alpha-D-Mannosyl-6-phosphate)-D-glycerate => (R)-Glycerate + D-Mannose 6-phosphate  (cytosol)
   Genes: k79_95_8

81. Mannose 6-phosphate phosphatase (MN6PP)
   H2O + D-Mannose 6-phosphate => D-Mannose + Phosphate  (cytosol)
   Genes: k79_124_111 or k79_12_8 or k79_80_78 or k79_85_37

82. Hexokinase (D-mannose:ATP) (HEX4), EC 2.7.1.1, 2.7.1.7
   ATP + D-Mannose => ADP + H+ + D-Mannose 6-phosphate  (cytosol)
   Genes: k79_97_24

83. Phosphomannomutase (PMANM), EC 5.4.2.8
   D-Mannose 1-phosphate <=> D-Mannose 6-phosphate  (cytosol)
   Genes: k79_124_66 or k79_2_9

84. 3-Methylbutanoyl-CoA:(acceptor) 2,3-oxidoreductase (MBCOAi), EC 1.3.8.4, 1.3.8.7, 1.3.99.10
   FAD + Isovaleryl-CoA <=> 3-Methylbut-2-enoyl-CoA + FADH2  (cytosol)

85. 2-methylcitrate dehydratase (MCITD), EC 4.2.1.79
   2-Methylcitrate => Cis-2-Methylaconitate + H2O  (cytosol)

86. 2-methylisocitrate dehydratase (MICITDr), EC 4.2.1.99
   Cis-2-Methylaconitate + H2O <=> Methylisocitrate  (cytosol)
   Genes: k79_11_69

87. Maltodextrin glucosidase (maltoheptaose) (MLTG5), EC 3.2.1.20
   H2O + Maltoheptaose => D-Glucose + Maltohexaose  (cytosol)
   Genes: k79_16_10 or k79_62_27

88. Maltodextrin glucosidase (maltohexaose) (MLTG4), EC 3.2.1.20
   H2O + Maltohexaose => D-Glucose + Maltopentaose  (cytosol)
   Genes: k79_16_10 or k79_62_27

89. Maltodextrin glucosidase (maltopentaose) (MLTG3), EC 3.2.1.20, 3.2.1.74
   H2O + Maltopentaose => D-Glucose + Maltotetraose  (cytosol)
   Genes: k79_16_10 or k79_62_27

90. Maltodextrin glucosidase (maltotetraose) (MLTG2)
   H2O + Maltotetraose => D-Glucose + Maltotriose  (cytosol)
   Genes: k79_124_102 or k79_16_10 or k79_62_27

91. Maltodextrin glucosidase (maltotriose) (MLTG1), EC 3.2.1.20
   H2O + Maltotriose => D-Glucose + Maltose  (cytosol)
   Genes: k79_124_102 or k79_16_10 or k79_62_27

92. Maltose trehalose isomerase (MTI), EC 5.4.99.16
   Trehalose <=> Maltose  (cytosol)
   Genes: k79_12_50 or k79_52_1 or k79_80_58

93. Maltodextrin phosphorylase (maltopentaose) (MLTP1), EC 2.4.1.1
   Maltopentaose + Phosphate <=> D-Glucose 1-phosphate + Maltotetraose  (cytosol)
   Genes: k79_56_17

94. Maltodextrin phosphorylase (maltohexaose) (MLTP2), EC 2.4.1.1
   Maltohexaose + Phosphate <=> D-Glucose 1-phosphate + Maltopentaose  (cytosol)
   Genes: k79_56_17

95. Maltodextrin phosphorylase (maltoheptaose) (MLTP3), EC 2.4.1.1
   Maltoheptaose + Phosphate <=> D-Glucose 1-phosphate + Maltohexaose  (cytosol)
   Genes: k79_56_17

96. 2-Oxobutanoate formate lyase (OBTFL), EC 2.3.1.54
   2-Oxobutanoate + CoA => Formate + Propanoyl-CoA  (cytosol)
   Genes: k79_124_187 or k79_85_40 or k79_85_41 or (k79_85_40 and k79_85_41)

97. Phosphate acetyltransferase (PTA2), EC 2.3.1.222, 2.3.1.8
   Phosphate + Propanoyl-CoA => CoA + Propanoyl phosphate  (cytosol)
   Genes: k79_34_24 or k79_85_28

98. Phosphoglycolate phosphatase (PGLYCP), EC 3.1.3.18
   2-Phosphoglycolate + H2O => Glycolate + Phosphate  (cytosol)
   Genes: k79_118_18 or k79_119_19 or k79_124_111

99. Propane-1,2-diol:NADP+ 1-oxidoreductase (PPDOy), EC 1.1.1
   H+ + D-Lactaldehyde + NADPH => (R)-Propane-1,2-diol + NADP+  (cytosol)
   Genes: k79_23_10 or k79_33_20

100. Ribose 5-phosphate phosphatase (R5PPpp)
   H2O + Alpha-D-Ribose 5-phosphate => Phosphate + D-Ribose  (periplasm)
   Genes: k79_107_72

101. Sucrose hydrolyzing enzyme (SUCR), EC 2.4.1.10, 2.4.1.4, 2.4.1.9, 3.2.1.10, 3.2.1.20, 3.2.1.26, 3.2.1.48
   H2O + Sucrose => D-Fructose + D-Glucose  (cytosol)
   Genes: k79_118_17 or k79_124_110 or k79_12_50 or k79_62_27 or k79_79_4

102. D Tagatose 1 phosphate kinase (TAG1PK)
   ATP + D-Tagatose-1-phosphate => ADP + 3 H+ + D-Tagatose 1,6-biphosphate  (cytosol)
   Genes: k79_104_47 or k79_80_31

103. Trehalose-6-phosphate hydrolase (TRE6PH), EC 3.2.1.122, 3.2.1.93
   H2O + Alpha,alpha'-Trehalose 6-phosphate => D-Glucose 6-phosphate + D-Glucose  (cytosol)
   Genes: k79_62_27 or k79_80_58

104. Trehalose-phosphatase (TRE6PP), EC 3.1.3.12
   H2O + Alpha,alpha'-Trehalose 6-phosphate => Phosphate + Trehalose  (cytosol)
   Genes: k79_97_87

105. UDPglucose 4-epimerase (UDPG4E), EC 5.1.3.2
   UDPglucose <=> UDPgalactose  (cytosol)
   Genes: k79_10_108 or k79_56_48 or k79_60_18

106. UDPglucose pyrophosphohydrolase (UDPGPpp), EC 3.6.1.45, 3.6.1.8, 3.6.1.9
   H2O + UDPglucose => D-Glucose 1-phosphate + 2 H+ + UMP  (periplasm)
   Genes: k79_12_79

107. Uridine hydrolase (URIH), EC 3.2.2.3
   H2O + Uridine => D-Ribose + Uracil  (cytosol)
   Genes: k79_124_128

108. Gamma-glutamyl-gamma aminobutyric acid dehydrogenase (GGGABADr), EC 1.2.1.-
   Gamma-glutamyl-gamma-butyraldehyde + H2O + NADP+ <=> Gamma-glutamyl-gamma aminobutyric acid + 2 H+ + NADPH  (cytosol)

109. Gamma-glutamyl-gamma-aminobutyric acid hydrolase (GGGABAH), EC 3.5.1.94
   Gamma-glutamyl-gamma aminobutyric acid + H2O => 4-Aminobutanoate + L-Glutamate  (cytosol)

110. Gamma glutamyl putrescine synthase (GGPTRCS), EC 6.3.1.11
   ATP + L-Glutamate + Putrescine => ADP + Gamma-glutamyl-putrescine + H+ + Phosphate  (cytosol)
   Genes: k79_34_18

111. Gamma glutamyl putrescine oxidase (GGPTRCO)
   Gamma-glutamyl-putrescine + H2O + O2 => Gamma-glutamyl-gamma-butyraldehyde + Hydrogen peroxide + Ammonium  (cytosol)
   Genes: k79_60_45

112. Glycine transaminase (GLYTA), EC 2.6.1.4, 2.6.1.44
   L-Glutamate + Glyoxylate => 2-Oxoglutarate + Glycine  (cytosol)
   Genes: k79_85_2